A KEGG organism pathway
Organism: Alteromonas sp. RKMC-009 (Prokaryotes > Bacteria > other Gammaproteobacteria > Alteromonas)
Genes are placed on KEGG's reference pathway by orthology. The organism may not use every step.

Genes
  DS731_04590: undecaprenyl-phosphate glucose phosphotransferase [K03606; EC 2.7.8.31]
  DS731_04755: undecaprenyl-phosphate glucose phosphotransferase [K03606; EC 2.7.8.31]
  DS731_05990: undecaprenyl-phosphate alpha-N-acetylglucosaminyl 1-phosphate transferase [K02851; EC 2.7.8.33, 2.7.8.35]
  cysE (DS731_02170): serine O-acetyltransferase [K00640; EC 2.3.1.30]
  DS731_14850: serine acetyltransferase [K00640; EC 2.3.1.30]
  cysE (DS731_14705): serine O-acetyltransferase [K00640; EC 2.3.1.30]
  DS731_04805: hypothetical protein [K13658; EC 2.4.1.251]
  DS731_04825: polysaccharide pyruvyl transferase family protein [K13665]

The pathway described above: Exopolysaccharide biosynthesis - Alteromonas sp. RKMC-009
KEGG pathway alr00543
Class: Metabolism > Glycan biosynthesis and metabolism
